One subsystem of Lactobacillus rhamnosus strain 40f (Tjmoutinho/Lactobacillus), a genome-scale metabolic model of Lacticaseibacillus rhamnosus: 6 reactions and 7 genes.
The model file names no subsystems; reactions are grouped by the subsystem or pathway that their identifiers have in BiGG, VMH, KEGG or MetaCyc, so a group may be only a fragment of its pathway.

- Oxaloacetate + Pretyrosine <=> L-Aspartate + Prephenate in the cytosol. L-arogenate:2-oxoglutarate aminotransferase (EC 2.6.1.57, 2.6.1.78), encoded by 47715__SBML_DOTcSBML_DOT__peg_._148 or 47715__SBML_DOTcSBML_DOT__peg_._3173.
- Anthranilate + PRPP => PPi + H+ + N-5-phosphoribosyl-anthranilate in the cytosol. N-(5-Phospho-D-ribosyl)anthranilate:pyrophosphate phosphoribosyl-transferase (EC 2.4.2.18), encoded by 47715__SBML_DOTcSBML_DOT__peg_._789.
- N-5-phosphoribosyl-anthranilate <=> 1-(2-carboxyphenylamino)-1-deoxyribulose 5-phosphate in the cytosol. N-(5-Phospho-beta-D-ribosyl)anthranilate ketol-isomerase (EC 5.3.1.24), encoded by 47715__SBML_DOTcSBML_DOT__peg_._791.
- H+ + 1-(2-carboxyphenylamino)-1-deoxyribulose 5-phosphate => H2O + CO2 + Indoleglycerol phosphate in the cytosol. 1-(2-Carboxyphenylamino)-1-deoxy-D-ribulose-5-phosphate carboxy-lyase(cyclizing) (EC 4.1.1.48), encoded by 47715__SBML_DOTcSBML_DOT__peg_._790.
- Indoleglycerol phosphate <=> Glyceraldehyde3-phosphate + indol in the cytosol. (1S,2R)-1-C-(indol-3-yl)glycerol 3-phosphate D-glyceraldehyde-3-phosphate-lyase (EC 4.1.2.8, 4.2.1.20), encoded by 47715__SBML_DOTcSBML_DOT__peg_._792 and 47715__SBML_DOTcSBML_DOT__peg_._793.
- L-Serine + indol => H2O + L-Tryptophan in the cytosol. L-serine hydro-lyase (adding indole; L-tryptophan-forming) (EC 4.2.1.122, 4.2.1.20), encoded by 47715__SBML_DOTcSBML_DOT__peg_._792 and 47715__SBML_DOTcSBML_DOT__peg_._793.

Genes: 47715__SBML_DOTcSBML_DOT__peg_._792, 47715__SBML_DOTcSBML_DOT__peg_._793, 47715__SBML_DOTcSBML_DOT__peg_._148, 47715__SBML_DOTcSBML_DOT__peg_._3173, 47715__SBML_DOTcSBML_DOT__peg_._791, 47715__SBML_DOTcSBML_DOT__peg_._789, 47715__SBML_DOTcSBML_DOT__peg_._790

Subsystem: Phenylalanine, tyrosine and tryptophan biosynthesis